glycine biosynthesis II in an organism or community that the file does not name
Subsystem of GCF_000154205.1_ASM15420v1_genomic (zimmmermann-kogadeeva-group/GEMsembler), a genome-scale metabolic model of an organism or community that the file does not name. It holds 10 reactions and 3 genes.

1. pyruvate:NAD+ 2-oxidoreductase (CoA-acetylating) (rxn00154_c0), EC 1.8.1.4, 1.6.4.3
   Pyruvate + NAD + CoA → CO2 + NADH + Acetyl-CoA  (cytosol)
   Genes: NZ_DS362235.1_36051_37400
   KEGG R00209; MetaNetX MNXR102425

2. glycine synthase (rxn00908_c0), EC 1.4.4.2
   NAD + Glycine + Tetrahydrofolate → CO2 + NADH + NH3 + 5-10-Methylenetetrahydrofolate  (cytosol)
   Genes: NZ_DS362244.1_179315_176484 or NZ_DS362235.1_36051_37400 or NZ_DS362241.1_138095_137010
   KEGG R01221; MetaNetX MNXR100330

3. Dihydrolipoamide:NAD+ oxidoreductase (rxn01241_c0), EC 1.8.1.4, 1.6.4.3
   NAD + Dihydrolipoamide ⇌ H+ + NADH + Lipoamide  (cytosol)
   Genes: NZ_DS362235.1_36051_37400
   KEGG R01698; MetaNetX MNXR100066

4. 2-oxoadipate dehydrogenase complex (rxn01418_c0), EC 1.8.1.4, 1.6.4.3
   H+ + NAD + CoA + 2-Oxoadipate → CO2 + NADH + Glutaryl-CoA  (cytosol)
   Genes: NZ_DS362235.1_36051_37400
   KEGG R01933; MetaNetX MNXR94818

5. S-Aminomethyldihydrolipoylprotein:(6S)-tetrahydrofolate aminomethyltransferase (ammonia-forming) (rxn01652_c0), EC 2.1.2.10
   H2O + 5-10-Methenyltetrahydrofolate ⇌ H+ + 5-Formyltetrahydrofolate  (cytosol)
   Genes: NZ_DS362241.1_138095_137010
   KEGG R02300; MetaNetX MNXR99614

6. 2-Oxoglutarate dehydrogenase complex (rxn08094_c0), EC 1.8.1.4, 1.6.4.3
   NAD + 2-Oxoglutarate + CoA → CO2 + NADH + Succinyl-CoA  (cytosol)
   Genes: NZ_DS362235.1_36051_37400
   KEGG R08549; MetaNetX MNXR95655

7. enzyme N6-(dihydrolipoyl)lysine:NAD+ oxidoreductase (rxn15694_c0), EC 1.8.1.4, 1.6.4.3
   NAD + Dihydrolipoamide-E ⇌ H+ + NADH + Enzyme N6-(lipoyl)lysine  (cytosol)
   Genes: NZ_DS362235.1_36051_37400

8. glycine:lipoylprotein oxidoreductase (decarboxylating and acceptor-aminomethylating) (rxn06377_c0), EC 1.4.4.2
   H+ + Glycine + Lipoylprotein ⇌ CO2 + S-Aminomethyldihydrolipoylprotein  (cytosol)
   Genes: NZ_DS362244.1_179315_176484
   KEGG R03425; MetaNetX MNXR100067

9. S-aminomethyldihydrolipoylprotein:(6S)-tetrahydrofolate aminomethyltransferase (ammonia-forming) (rxn06600_c0), EC 2.1.2.10
   Tetrahydrofolate + S-Aminomethyldihydrolipoylprotein → NH3 + 5-10-Methylenetetrahydrofolate + Dihydrolipolprotein  (cytosol)
   Genes: NZ_DS362241.1_138095_137010
   KEGG R04125; MetaNetX MNXR100068

10. dihydrolipoylprotein:NAD+ oxidoreductase (rxn06493_c0), EC 1.8.1.4, 1.6.4.3
   NAD + Dihydrolipolprotein ⇌ H+ + NADH + Lipoylprotein  (cytosol)
   Genes: NZ_DS362235.1_36051_37400
   KEGG R03815; MetaNetX MNXR100069

Genes: NZ_DS362235.1_36051_37400, NZ_DS362244.1_179315_176484, NZ_DS362241.1_138095_137010